AGORA2 Streptococcus agalactiae FSL S3 105: Folate metabolism
Organism: Streptococcus agalactiae FSL S3 105
29 reactions and 28 genes.

reaction | equation | compartment | EC | gene rule | PMID
ADCS: 4-amino-4-deoxychorismate synthase | chorismate + L-glutamine => 4-amino-4-deoxychorismate + L-glutamate | cytosol | 2.6.1.85 | 1154782.3.1767_21.peg or 1154782.3.484_22.peg | -
ADCL: 4-aminobenzoate synthase | 4-amino-4-deoxychorismate => 4-Aminobenzoate + proton + Pyruvate | cytosol | 4.1.3.38 | 1154782.3.484_22.peg | -
DHPS: dihydropteroate synthase | 2-Amino-4-hydroxy-6-hydroxymethyl-7,8-dihydropteridine + 4-Aminobenzoate => Dihydropteroate + Water | cytosol | 2.5.1.15 | (SAG0023_RS18450 or folP) or aroA | -
DHFS: dihydrofolate synthase | ATP + Dihydropteroate + L-glutamate => ADP + 7,8-Dihydrofolate + proton + hydrogenphosphate | cytosol | 6.3.2.12 | 1154782.3.1221_11_19.peg | -
DHFOR2: dihydrofolate reductase | 7,8-Dihydrofolate + Nicotinamide adenine dinucleotide phosphate <=> Folate + Nicotinamide adenine dinucleotide phosphate - reduced | cytosol | 1.5.1.3 | SAG0023_RS14050 or QOR44_RS06445 or WP_000358404.1 | -
DHFR: Dihydrofolate Reductase | 7,8-Dihydrofolate + proton + Nicotinamide adenine dinucleotide phosphate - reduced <=> Nicotinamide adenine dinucleotide phosphate + 5,6,7,8-Tetrahydrofolate | cytosol | 1.5.1.3 | 1154782.3.287_12.peg | -
5MTHFGLUNFT: 5-Formyltetrahydrofolate:L-glutamate N-formiminotransferase | 5-formyltetrahydrofolate(2-) + L-glutamate <=> proton + N-Formyl-L-glutamate + 5,6,7,8-Tetrahydrofolate | cytosol | - | SAG0023_RS19165 or WP_000163891.1 | -
FPGS_tm: TetrahydrofolateL-glutamate gamma-ligase (ADP-forming) | ATP + L-glutamate + 5,6,7,8-Tetrahydrofolate => ADP + proton + hydrogenphosphate + Tetrahydrofolyl-[Glu](2) | cytosol | 6.3.2.17 | 1154782.3.1221_11_19.peg | -
FTHFL: Formate-Tetrahydrofolate Ligase | ATP + Formate + 5,6,7,8-Tetrahydrofolate => 10-Formyltetrahydrofolate + ADP + hydrogenphosphate | cytosol | 6.3.2.17 | SAG0023_RS14475 or WP_000845311.1 | -
FPGS7: Folylpolyglutamate Synthetase (10Fthf) | 10-Formyltetrahydrofolate + ATP + 4 L-glutamate => 10-formyltetrahydrofolate-[Glu](5) + ADP + 3 Water + proton + hydrogenphosphate | cytosol | 6.3.2.17 | SAG0023_RS18460 and (SAG0023_RS18460 or WP_000222108.1) | -
MTHFC: Methenyltetrahydrofolate Cyclohydrolase | Water + 5,10-Methenyltetrahydrofolate <=> 10-Formyltetrahydrofolate + proton | cytosol | 3.5.4.9 | (WP_000845311.1 or SAG0023_RS14475) or (SAG0023_RS15510 and SAG0023_RS15510) | -
GLUFORT: Glutamate formiminotransferase (EC 2.1.2.5) @ Glutamate formyltransferase | 5-Formiminotetrahydrofolate + L-glutamate <=> N-Formimidoyl-L-glutamate + proton + 5,6,7,8-Tetrahydrofolate | cytosol | 2.1.2.5 | SAG0023_RS19165 or WP_000163891.1 | -
GLYCL: Glycine Cleavage System | Glycine + Nicotinamide adenine dinucleotide + 5,6,7,8-Tetrahydrofolate => Carbon dioxide + 5,10-Methylenetetrahydrofolate + Nicotinamide adenine dinucleotide - reduced + Ammonium | cytosol | 2.1.2.10 | WP_000717515.1 or SAG0023_RS23465 | -
METFR: methylenetetrahydrofolate reductase NADPH2 | 5-Methyltetrahydrofolate + Nicotinamide adenine dinucleotide phosphate <=> 2 proton + 5,10-Methylenetetrahydrofolate + Nicotinamide adenine dinucleotide phosphate - reduced | cytosol | 1.5.1.20 | SAG0023_RS15715 | -
MTHFD: Methylenetetrahydrofolate Dehydrogenase (NADP) | 5,10-Methylenetetrahydrofolate + Nicotinamide adenine dinucleotide phosphate <=> 5,10-Methenyltetrahydrofolate + Nicotinamide adenine dinucleotide phosphate - reduced | cytosol | 1.5.1.5 | SAG0023_RS15510 and SAG0023_RS15510 | -
FOMETR: aminomethyltransferase | 5-formyltetrahydrofolate(2-) + proton <=> Water + 5,10-Methenyltetrahydrofolate | cytosol | - | SAG0023_RS23465 or WP_000717515.1 | -
THFHL: rxn03005 | N2-Formyl-N1-(5-phospho-D-ribosyl)glycinamide + 2 proton + 5,6,7,8-Tetrahydrofolate <=> N1-(5-Phospho-D-ribosyl)glycinamide + Water + 5,10-Methenyltetrahydrofolate | cytosol | - | SAG0023_RS23465 or WP_000717515.1 | -
FOLD3: dihydropteroate synthase | 2-Amino-4-hydroxy-6-hydroxymethyl-7,8-dihydropteridine diphosphate + 4-Aminobenzoate => Dihydropteroate + Diphosphate | cytosol | 2.5.1.15 | 1154782.3.1219.peg | -
AKP1: alkaline phosphatase (Dihydroneopterin) | 7,8-dihydroneopterin 3-triphosphate(4-) + 3 Water => Dihydroneopterin + 2 proton + 3 hydrogenphosphate | cytosol | 3.1.3.1 | WP_000721256.1 | -
DHNPA: dihydroneopterin aldolase | Dihydroneopterin => 2-Amino-4-hydroxy-6-hydroxymethyl-7,8-dihydropteridine + glycolaldehyde | cytosol | 4.1.2.25 | 1154782.3.1218_7.peg | -
HPPK: 2-amino-4-hydroxy-6-hydroxymethyldihydropteridine diphosphokinase | 2-Amino-4-hydroxy-6-hydroxymethyl-7,8-dihydropteridine + ATP => 2-Amino-4-hydroxy-6-hydroxymethyl-7,8-dihydropteridine diphosphate + AMP + proton | cytosol | 2.7.6.3 | 1154782.3.1217.peg | -
DAPMDH: Meso-diaminopimelate D-dehydrogenase | meso-2,6-Diaminoheptanedioate + Water + Nicotinamide adenine dinucleotide phosphate <=> proton + L-2-Amino-6-oxopimelate + Nicotinamide adenine dinucleotide phosphate - reduced + Ammonium | cytosol | 1.4.1.16 | WP_000200440.1 | -
DNTPPA: Dihydroneopterin triphosphate pyrophosphatase | 7,8-dihydroneopterin 3-triphosphate(4-) + Water => Dihydroneopterin monophosphate + proton + Diphosphate | cytosol | 3.6.1.- | - | -
DNMPPA: Dihydroneopterin monophosphate dephosphorylase | Dihydroneopterin monophosphate + Water => Dihydroneopterin + hydrogenphosphate | cytosol | 3.6.1.- | - | -
FTHFCL: 5-Formethyltetrahydrofolate Cyclo-Ligase | 5-formyltetrahydrofolate(2-) + ATP => ADP + 5,10-Methenyltetrahydrofolate + hydrogenphosphate | cytosol | 6.3.3.2 | WP_000412415.1 or SAG0023_RS21750 | -
r0120: GTP 7, 8-8, 9-Dihydrolase | GTP + Water => Formamidopyrimidine nucleoside triphosphate | cytosol | 3.5.4.16 | SAG0023_RS18455 | -
r0775: Formamidopyrimidine Nucleoside Triphosphate 7, 8-8, 9-Dihydrolase | Formamidopyrimidine nucleoside triphosphate + Water => 2,5-Diaminopyrimidine nucleoside triphosphate + Formate + proton | cytosol | 3.5.4.16 | SAG0023_RS18455 | -
r0777: GTP 7, 8-8, 9-Dihydrolase | 2,5-Diaminopyrimidine nucleoside triphosphate => 2,5-Diamino-6-(5-triphosphoryl-3,4-trihydroxy-2-oxopentyl)- amino-4-oxopyrimidine | cytosol | 3.5.4.16 | SAG0023_RS18455 | -
r0708: 2-Amino-4-Hydroxy-6- (Erythro-1, 2, 3-Trihydroxypropyl) Dihydropteridine Triphosphate 7, 8-8, 9-Dihydrolase | 7,8-dihydroneopterin 3-triphosphate(4-) + Water => 2,5-Diamino-6-(5-triphosphoryl-3,4-trihydroxy-2-oxopentyl)- amino-4-oxopyrimidine | cytosol | 3.5.4.16 | SAG0023_RS18455 | -

Genes: SAG0023_RS19165, WP_000163891.1, 1154782.3.484_22.peg, 1154782.3.1767_21.peg, WP_000721256.1, WP_000200440.1, SAG0023_RS14050, QOR44_RS06445, WP_000358404.1, 1154782.3.287_12.peg, 1154782.3.1221_11_19.peg, 1154782.3.1218_7.peg, SAG0023_RS18450, folP, aroA, 1154782.3.1219.peg, SAG0023_RS23465, WP_000717515.1, SAG0023_RS18460, WP_000222108.1, WP_000412415.1, SAG0023_RS21750, SAG0023_RS14475, WP_000845311.1, 1154782.3.1217.peg, SAG0023_RS15715, SAG0023_RS15510, SAG0023_RS18455